Inositol phosphate metabolism - Winmispira thermophila DSM 6578
KEGG pathway stq00562
Organism: Winmispira thermophila DSM 6578 (Prokaryotes > Bacteria > Spirochaetota > Winmispira)
Projected from a reference pathway through KEGG orthologs, so not all of it need apply to this organism.
Class: Metabolism > Carbohydrate metabolism

## Reactions
  1D-myo-Inositol 3-phosphate => myo-Inositol. 1D-myo-Inositol 3-phosphate + H2O <=> myo-Inositol + Orthophosphate (R01187, EC 3.1.3.25). Catalysed by myo-inositol-1(or 4)-monophosphatase: Spith_0671.
  Inositol 1-phosphate => myo-Inositol. Inositol 1-phosphate + H2O <=> myo-Inositol + Orthophosphate (R01185, EC 3.1.3.25). Catalysed by myo-inositol-1(or 4)-monophosphatase: Spith_0671.
  Glycerone phosphate => D-Glyceraldehyde 3-phosphate. D-Glyceraldehyde 3-phosphate <=> Glycerone phosphate (R01015, EC 5.3.1.1). Catalysed by triosephosphate isomerase (TIM): Spith_1006.
  myo-Inositol 4-phosphate => myo-Inositol. myo-Inositol 4-phosphate + H2O <=> myo-Inositol + Orthophosphate (R01186, EC 3.1.3.25). Catalysed by myo-inositol-1(or 4)-monophosphatase: Spith_0671.
